2013020.0 (lanl/friendlyNets): Histidine metabolism
Organism: Bifidobacterium sp. N4G05
10 reactions and 9 genes.
The model file names no subsystems; reactions are grouped by the subsystem or pathway that their identifiers have in BiGG, VMH, KEGG or MetaCyc, so a group may be only a fragment of its pathway.

1. 5-Amino-2-oxopentanoate:2-oxoglutarate aminotransferase (rxn02320_c0), EC 2.6.1.9
   L-histidinol-phosphate + 2-Oxoglutarate ⇌ imidazole acetol-phosphate + L-Glutamate  (cytosol)
   Genes: WP_099595226.1

2. 1-(5-phospho-D-ribosyl)-ATP:diphosphate phospho-alpha-D-ribosyl-transferase (rxn00789_c0), EC 2.4.2.17
   ATP + PRPP → Phosphoribosyl-ATP + PPi + H+  (cytosol)
   Genes: WP_065439230.1

3. Phosphoribosyl-ATP pyrophosphohydrolase (rxn02834_c0), EC 3.6.1.31
   H2O + Phosphoribosyl-ATP → PPi + 2 H+ + Phosphoribosyl-AMP  (cytosol)
   Genes: WP_003834733.1

4. 1-(5-phospho-D-ribosyl)-AMP 1,6-hydrolase (rxn02835_c0), EC 3.5.4.19
   Phosphoribosyl-AMP + H2O ⇌ phosphoribosylformiminoaicar-phosphate  (cytosol)
   Genes: WP_003834725.1

5. N-(5'-Phospho-D-ribosylformimino)-5-amino-1- (5''-phospho-D-ribosyl)-4-imidazolecarboxamide ketol-isomerase (rxn03175_c0), EC 5.3.1.16
   H+ + phosphoribosylformiminoaicar-phosphate ⇌ phosphoribulosylformimino-AICAR-phosphate  (cytosol)
   Genes: WP_099571342.1

6. Imidazole-glycerol-3-phosphate synthase (rxn03135_c0), EC 2.4.2.-, 4.1.3.-, 4.3.2.10
   L-Glutamine + phosphoribulosylformimino-AICAR-phosphate → D-erythro-imidazol-glycerol-phosphate + L-Glutamate + 2 H+ + AICAR  (cytosol)
   Genes: WP_099595638.1 or WP_099595221.1

7. D-erythro-1-(Imidazol-4-yl)glycerol 3-phosphate hydro-lyase (rxn02473_c0), EC 4.2.1.19
   D-erythro-imidazol-glycerol-phosphate → H2O + imidazole acetol-phosphate  (cytosol)
   Genes: WP_099595224.1

8. L-Histidinol-phosphate phosphohydrolase (rxn02160_c0), EC 3.1.3.15
   H2O + L-histidinol-phosphate → Phosphate + L-Histidinol  (cytosol)

9. L-Histidinol:NAD+ oxidoreductase (rxn02159_c0), EC 1.1.1.23
   L-Histidinol + NAD ⇌ L-Histidinal + NADH + H+  (cytosol)
   Genes: WP_180753409.1

10. L-Histidinal:NAD+ oxidoreductase (rxn00863_c0), EC 1.1.1.23
   H2O + NAD + L-Histidinal → L-Histidine + NADH + 2 H+  (cytosol)
   Genes: WP_180753409.1